Pathway: Pyrimidine metabolism - Bacillus amyloliquefaciens TA208
KEGG pathway baz00240
Organism: Bacillus amyloliquefaciens TA208 (Prokaryotes > Bacteria > Bacilli > Bacillus)
Projected from a reference pathway through KEGG orthologs, so not all of it need apply to this organism.
Class: Metabolism > Nucleotide metabolism

## Pyrimidine deoxyribonucleotide biosynthesis, UDP => dTTP (module M00938, complete in this genome)
(1) UDP => dUDP. dUDP + Thioredoxin disulfide + H2O <=> Thioredoxin + UDP (R02018, EC 1.17.4.1). Catalysed by ribonucleoside-diphosphate reductase alpha chain: BAMTA208_06190, BAMTA208_06805, BAMTA208_06815, nrdE (BAMTA208_08445); ribonucleoside-diphosphate reductase beta chain: BAMTA208_06825, nrdF3 (BAMTA208_08440).
(2) dUDP <=> dUTP. ATP + dUDP <=> ADP + dUTP (R02331, EC 2.7.4.6). Catalysed by nucleoside-diphosphate kinase: ndk (BAMTA208_05600).
(3) dUTP => dUMP. dUTP + H2O <=> dUMP + Diphosphate (R02100, EC 3.6.1.23). Catalysed by dUTP diphosphatase: BAMTA208_06860, yncF (BAMTA208_08195).
(4) dUMP => dTMP. dUMP + 5,10-Methylenetetrahydrofolate <=> Dihydrofolate + dTMP (R02101, EC 2.1.1.45). Catalysed by thymidylate synthase: thyB (BAMTA208_07085), thyA (BAMTA208_06885).
(5) dTMP => dTDP. ATP + dTMP <=> ADP + dTDP (R02094, EC 2.7.4.9). Catalysed by dTMP kinase: tmk (BAMTA208_00145).
(6) dTDP <=> dTTP. ATP + dTDP <=> ADP + dTTP (R02093, EC 2.7.4.6). Catalysed by nucleoside-diphosphate kinase: ndk.

## Pyrimidine ribonucleotide biosynthesis, UMP => UDP/UTP,CDP/CTP (module M00052, complete in this genome)
(1) UMP <=> UDP. ATP + UMP <=> ADP + UDP (R00158, EC 2.7.4.22). Catalysed by uridylate kinase: pyrH (BAMTA208_08885).
(2) UDP <=> UTP. ATP + UDP <=> ADP + UTP (R00156, EC 2.7.4.6). Catalysed by nucleoside-diphosphate kinase: ndk.
(3) UTP => CTP. ATP + UTP + Ammonia <=> ADP + Orthophosphate + CTP (R00571, EC 6.3.4.2). Catalysed by CTP synthase: pyrG (BAMTA208_18825). Alternatively: ATP + UTP + L-Glutamine + H2O <=> ADP + Orthophosphate + CTP + L-Glutamate (R00573, EC 6.3.4.2). Catalysed by CTP synthase: pyrG.
(4) CTP <=> CDP. ATP + CDP <=> ADP + CTP (R00570, EC 2.7.4.6). Catalysed by nucleoside-diphosphate kinase: ndk.

## Deoxyribonucleotide biosynthesis, ADP/GDP/CDP/UDP => dATP/dGTP/dCTP/dUTP (module M00053, complete in this genome)
(1) ADP => dADP. dADP + Thioredoxin disulfide + H2O <=> Thioredoxin + ADP (R02017, EC 1.17.4.1). Catalysed by ribonucleoside-diphosphate reductase alpha chain: BAMTA208_06190, BAMTA208_06805, BAMTA208_06815, nrdE; ribonucleoside-diphosphate reductase beta chain: BAMTA208_06825, nrdF3.
(2) dADP => dATP. ATP + dADP <=> ADP + dATP (R01137, EC 2.7.4.6). Catalysed by nucleoside-diphosphate kinase: ndk.
(3) New starting compound: GDP => dGDP. dGDP + Thioredoxin disulfide + H2O <=> GDP + Thioredoxin (R02019, EC 1.17.4.1). Catalysed by ribonucleoside-diphosphate reductase alpha chain: BAMTA208_06190, BAMTA208_06805, BAMTA208_06815, nrdE; ribonucleoside-diphosphate reductase beta chain: BAMTA208_06825, nrdF3.
(4) dGDP => dGTP. ATP + dGDP <=> ADP + dGTP (R01857, EC 2.7.4.6). Catalysed by nucleoside-diphosphate kinase: ndk.
(5) New starting compound: CDP => dCDP. dCDP + Thioredoxin disulfide + H2O <=> Thioredoxin + CDP (R02024, EC 1.17.4.1). Catalysed by ribonucleoside-diphosphate reductase alpha chain: BAMTA208_06190, BAMTA208_06805, BAMTA208_06815, nrdE; ribonucleoside-diphosphate reductase beta chain: BAMTA208_06825, nrdF3.
(6) dCDP <=> dCTP. ATP + dCDP <=> ADP + dCTP (R02326, EC 2.7.4.6). Catalysed by nucleoside-diphosphate kinase: ndk.
(7) New starting compound: UDP => dUDP. Reaction R02018 (BAMTA208_06190, BAMTA208_06805, BAMTA208_06815, nrdE, BAMTA208_06825, nrdF3), as in step 1 of module M00938.
(8) dUDP <=> dUTP. Reaction R02331 (ndk), as in step 2 of module M00938.

## De novo pyrimidine biosynthesis, glutamine (+ PRPP) => UMP (module M00051, partly present)
(1) L-Glutamine => Carbamoyl phosphate. 2 ATP + L-Glutamine + HCO3- + H2O <=> 2 ADP + Orthophosphate + L-Glutamate + Carbamoyl phosphate (R00575, EC 6.3.5.5). Catalysed by carbamoyl-phosphate synthase large subunit: carB (BAMTA208_11985), pyrAB (BAMTA208_09395); carbamoyl-phosphate synthase small subunit: carA (BAMTA208_11990), pyrAA (BAMTA208_09400).
(2) Carbamoyl phosphate => N-Carbamoyl-L-aspartate. Carbamoyl phosphate + L-Aspartate <=> Orthophosphate + N-Carbamoyl-L-aspartate (R01397, EC 2.1.3.2). Catalysed by aspartate carbamoyltransferase catalytic subunit: pyrB (BAMTA208_09410).
(3) N-Carbamoyl-L-aspartate <=> (S)-Dihydroorotate. (S)-Dihydroorotate + H2O <=> N-Carbamoyl-L-aspartate (R01993, EC 3.5.2.3). Catalysed by dihydroorotase: pyrC (BAMTA208_09405).
(4) (S)-Dihydroorotate <=> Orotate. (S)-Dihydroorotate + NAD+ <=> Orotate + H+ + NADH (R01869, EC 1.3.1.14). Catalysed by dihydroorotate dehydrogenase electron transfer subunit: pyrK (BAMTA208_09390); dihydroorotate dehydrogenase (NAD+) catalytic subunit: pyrD (BAMTA208_09385).
(5) Orotate + 5-Phospho-alpha-D-ribose 1-diphosphate <=> Orotidine 5'-phosphate. Orotidine 5'-phosphate + Diphosphate <=> Orotate + 5-Phospho-alpha-D-ribose 1-diphosphate (R01870, EC 2.4.2.10). Catalysed by orotate phosphoribosyltransferase: pyrE (BAMTA208_09375).
(6) Orotidine 5'-phosphate => UMP. Orotidine 5'-phosphate <=> UMP + CO2 (R00965, EC 4.1.1.23). Catalysed by orotidine-5'-phosphate decarboxylase: pyrF (BAMTA208_09380).

## Further reactions
  Uracil => UMP. UMP + Diphosphate <=> Uracil + 5-Phospho-alpha-D-ribose 1-diphosphate (R00966, EC 2.4.2.9). Catalysed by uracil phosphoribosyltransferase: upp (BAMTA208_18685); pyrimidine operon attenuation protein / uracil phosphoribosyltransferase: pyrR (BAMTA208_09420).
  UMP => Uridine. UMP + H2O <=> Uridine + Orthophosphate (R00963, EC 3.1.3.5). Catalysed by 5'-nucleotidase: yhcR (BAMTA208_04285), yunD (BAMTA208_16380); 2',3'-cyclic-nucleotide 2'-phosphodiesterase / 3'-nucleotidase / 5'-nucleotidase: yfkN (BAMTA208_03565).
  Uridine => UMP. ATP + Uridine <=> ADP + UMP (R00964, EC 2.7.1.48). Catalysed by uridine kinase: udk (BAMTA208_13410).
  Uridine => UMP. UTP + Uridine <=> UDP + UMP (R00967). Catalysed by uridine kinase: udk.
  Uridine => UMP. GTP + Uridine <=> GDP + UMP (R00968, EC 2.7.1.48). Catalysed by uridine kinase: udk.
  Uridine => UMP. ITP + Uridine <=> IDP + UMP (R00970). Catalysed by uridine kinase: udk.
  Uridine <=> Uracil. Uridine + Orthophosphate <=> Uracil + alpha-D-Ribose 1-phosphate (R01876, EC 2.4.2.2). Catalysed by pyrimidine-nucleoside phosphorylase: pdp (BAMTA208_19905).
  Uridine => UMP. dGTP + Uridine <=> dGDP + UMP (R01880). Catalysed by uridine kinase: udk.
  Uridine => UMP. dTTP + Uridine <=> dTDP + UMP (R02097). Catalysed by uridine kinase: udk.
  Uridine => UMP. dCTP + Uridine <=> dCDP + UMP (R02327). Catalysed by uridine kinase: udk.
  Uridine => UMP. dUTP + Uridine <=> dUDP + UMP (R02332). Catalysed by uridine kinase: udk.
  dUMP => dUDP. ATP + dUMP <=> ADP + dUDP (R02098, EC 2.7.4.9). Catalysed by dTMP kinase: tmk.
  dUMP => Deoxyuridine. dUMP + H2O <=> Deoxyuridine + Orthophosphate (R02102, EC 3.1.3.5). Catalysed by 5'-nucleotidase: yhcR, yunD; 2',3'-cyclic-nucleotide 2'-phosphodiesterase / 3'-nucleotidase / 5'-nucleotidase: yfkN.
  Deoxyuridine => dUMP. ATP + Deoxyuridine <=> ADP + dUMP (R02099, EC 2.7.1.21). Catalysed by thymidine kinase: tdk (BAMTA208_18775).
  Deoxyuridine <=> Uracil. Deoxyuridine + Orthophosphate <=> Uracil + 2-Deoxy-D-ribose 1-phosphate (R02484, EC 2.4.2.2). Catalysed by pyrimidine-nucleoside phosphorylase: pdp.
  dTMP => Thymidine. dTMP + H2O <=> Thymidine + Orthophosphate (R01569, EC 3.1.3.5). Catalysed by 5'-nucleotidase: yhcR, yunD; 2',3'-cyclic-nucleotide 2'-phosphodiesterase / 3'-nucleotidase / 5'-nucleotidase: yfkN.
  Thymidine => dTMP. ATP + Thymidine <=> ADP + dTMP (R01567, EC 2.7.1.21). Catalysed by thymidine kinase: tdk.
  Thymidine <=> Thymine + 2-Deoxy-D-ribose 1-phosphate. Thymidine + Orthophosphate <=> Thymine + 2-Deoxy-D-ribose 1-phosphate (R01570, EC 2.4.2.2). Catalysed by pyrimidine-nucleoside phosphorylase: pdp.
  dTTP => dTMP. dTTP + H2O <=> dTMP + Diphosphate (R11323, EC 3.6.1.-). Catalysed by nucleoside triphosphate pyrophosphatase: maf (BAMTA208_13760).
  UTP => UMP. UTP + H2O <=> UMP + Diphosphate (R00662, EC 3.6.1.-). Catalysed by nucleoside triphosphate pyrophosphatase: maf.
  CTP => CMP. CTP + H2O <=> CMP + Diphosphate (R00515, EC 3.6.1.-). Catalysed by nucleoside triphosphate pyrophosphatase: maf.
  Cytosine <=> Cytidine. Cytidine + Orthophosphate <=> Cytosine + alpha-D-Ribose 1-phosphate (R02296, EC 2.4.2.2). Catalysed by pyrimidine-nucleoside phosphorylase: pdp.
  Cytidine => CMP. ATP + Cytidine <=> ADP + CMP (R00513, EC 2.7.1.48). Catalysed by uridine kinase: udk.
  CMP => Cytidine. CMP + H2O <=> Cytidine + Orthophosphate (R00511, EC 3.1.3.5). Catalysed by 5'-nucleotidase: yhcR, yunD; 2',3'-cyclic-nucleotide 2'-phosphodiesterase / 3'-nucleotidase / 5'-nucleotidase: yfkN.
  Cytidine => CMP. UTP + Cytidine <=> UDP + CMP (R00516). Catalysed by uridine kinase: udk.
  CMP <=> CDP. ATP + CMP <=> ADP + CDP (R00512, EC 2.7.4.25). Catalysed by CMP/dCMP kinase: cmk (BAMTA208_05515).
  dCMP => dUMP. dCMP + H2O <=> dUMP + Ammonia (R01663, EC 3.5.4.12). Catalysed by dCMP deaminase: comEB (BAMTA208_13125).
  dCMP => Deoxycytidine. dCMP + H2O <=> Deoxycytidine + Orthophosphate (R01664, EC 3.1.3.5). Catalysed by 5'-nucleotidase: yhcR, yunD; 2',3'-cyclic-nucleotide 2'-phosphodiesterase / 3'-nucleotidase / 5'-nucleotidase: yfkN.
  Deoxycytidine => dCMP. ATP + Deoxycytidine <=> ADP + dCMP (R01666, EC 2.7.1.74). Catalysed by deoxyadenosine/deoxycytidine kinase: dck (BAMTA208_00070).
  dCMP <=> dCDP. ATP + dCMP <=> ADP + dCDP (R01665, EC 2.7.4.25). Catalysed by CMP/dCMP kinase: cmk.
  2'-Deoxy-5-hydroxymethylcytidine-5'-diphosphate => 2'-Deoxy-5-hydroxymethylcytidine-5'-triphosphate. 2'-Deoxy-5-hydroxymethylcytidine-5'-diphosphate + ATP <=> 2'-Deoxy-5-hydroxymethylcytidine-5'-triphosphate + ADP (R00139, EC 2.7.4.6). Catalysed by nucleoside-diphosphate kinase: ndk.
  Deoxycytidine => Deoxyuridine. Deoxycytidine + H2O <=> Deoxyuridine + Ammonia (R02485, EC 3.5.4.5). Catalysed by cytidine deaminase: cdd (BAMTA208_12980).
  Cytidine => CMP. GTP + Cytidine <=> GDP + CMP (R00517, EC 2.7.1.48). Catalysed by uridine kinase: udk.
  Cytidine => CMP. dATP + Cytidine <=> dADP + CMP (R01548). Catalysed by uridine kinase: udk.
  Cytidine => Uridine. Cytidine + H2O <=> Uridine + Ammonia (R01878, EC 3.5.4.5). Catalysed by cytidine deaminase: cdd.
  Cytidine => CMP. dGTP + Cytidine <=> dGDP + CMP (R02091). Catalysed by uridine kinase: udk.
  Cytidine => CMP. dCTP + Cytidine <=> dCDP + CMP (R02371). Catalysed by uridine kinase: udk.
  Cytidine => CMP. dUTP + Cytidine <=> dUDP + CMP (R02372). Catalysed by uridine kinase: udk.
  2',3'-Cyclic UMP => 3'-UMP. 2',3'-Cyclic UMP + H2O <=> 3'-UMP (R03538, EC 3.1.4.16). Catalysed by 2',3'-cyclic-nucleotide 2'-phosphodiesterase / 3'-nucleotidase / 5'-nucleotidase: yfkN; 2',3'-cyclic-nucleotide 2'-phosphodiesterase: ymdB (BAMTA208_08655).
  3'-UMP => Uridine. 3'-UMP + H2O <=> Uridine + Orthophosphate (R01877, EC 3.1.3.6). Catalysed by 2',3'-cyclic-nucleotide 2'-phosphodiesterase / 3'-nucleotidase / 5'-nucleotidase: yfkN.
  2',3'-Cyclic CMP => 3'-CMP. 2',3'-Cyclic CMP + H2O <=> 3'-CMP (R03929, EC 3.1.4.16). Catalysed by 2',3'-cyclic-nucleotide 2'-phosphodiesterase / 3'-nucleotidase / 5'-nucleotidase: yfkN; 2',3'-cyclic-nucleotide 2'-phosphodiesterase: ymdB.
  3'-CMP => Cytidine. 3'-CMP + H2O <=> Cytidine + Orthophosphate (R02370, EC 3.1.3.6). Catalysed by 2',3'-cyclic-nucleotide 2'-phosphodiesterase / 3'-nucleotidase / 5'-nucleotidase: yfkN.

## Compounds on the reference map, across all species
UDP; DNA; RNA; CMP; CTP; L-Glutamine; UTP; Urea; beta-Alanine; UMP; Uracil; CDP; 5-Phospho-alpha-D-ribose 1-diphosphate; Carbamoyl phosphate; Thymine; Thymidine; 3-Oxopropanoate; dCMP; Orotate; Uridine; (S)-Dihydroorotate; dTDP; dTMP; dUMP; Cytosine; Malonate; 5,6-Dihydrouracil; N-Carbamoyl-L-aspartate; dCTP; dTTP; dUTP; Cytidine; Deoxyuridine; 2-Deoxy-D-ribose 1-phosphate; dCDP; Barbiturate; Deoxycytidine; 3',5'-Cyclic CMP; 3-Hydroxypropanoate; Orotidine 5'-phosphate; Pseudouridine 5'-phosphate; (R)-3-Amino-2-methylpropanoate; dUDP; 3'-UMP; Carbamate; Pseudouridine; Methylmalonate; 2',3'-Cyclic CMP; 2',3'-Cyclic UMP; 5-Methylcytosine; 3-Ureidopropionate; 5-Hydroxymethyldeoxycytidylate; 5-Methylbarbiturate; 3'-CMP; P1,P4-Bis(5'-uridyl) tetraphosphate; 2'-Deoxy-5-hydroxymethylcytidine-5'-diphosphate; 2'-Deoxy-5-hydroxymethylcytidine-5'-triphosphate; 3-Oxo-3-ureidopropanoate; (Z)-3-Ureidoacrylate peracid; (Z)-3-Peroxyaminoacrylate; Aminoacrylate; Ureidoacrylate; 3-Oxo-3-ureidoisobutyrate; (R)-5,6-Dihydrothymine; (R)-3-Ureidoisobutyrate; 3',5'-Cyclic UMP

## Modules complete in this genome
  Pyrimidine ribonucleotide biosynthesis, UMP => UDP/UTP,CDP/CTP (M00052)
  Deoxyribonucleotide biosynthesis, ADP/GDP/CDP/UDP => dATP/dGTP/dCTP/dUTP (M00053)
  Pyrimidine deoxyribonucleotide biosynthesis, UDP => dTTP (M00938)

## Related pathways
  Pentose phosphate pathway; Arginine biosynthesis; Alanine, aspartate and glutamate metabolism; Valine, leucine and isoleucine degradation; beta-Alanine metabolism
